Butanoate metabolism in Acidimicrobium ferrooxidans (strain DSM 10331 / JCM 15462 / NBRC 103882 / ICP)
Subsystem of Path2Models BMID000000141888, a genome-scale metabolic model of Acidimicrobium ferrooxidans (strain DSM 10331 / JCM 15462 / NBRC 103882 / ICP). It holds 19 reactions and 39 genes.
The model assigns no subsystems; reactions are grouped by the KEGG pathway of their KEGG reaction, so a group may be only a fragment of its pathway. Arrows are two-way because the pipeline did not curate directions.

1. (S)-3-Hydroxybutanoyl-CoA hydro-lyase, EC 4.2.1.-, 4.2.1.116, 4.2.1.17, 4.2.1.55
   H2O + crotonoyl-CoA(4-) <-> (S)-3-hydroxybutanoyl-CoA(4-)  (intracellular)
   Genes: Afer_0289 or MetaCyc_GHMR_97_MONOMER or MetaCyc_GHMR_298_MONOMER or MetaCyc_GHMR_570_MONOMER or MetaCyc_GHMR_597_MONOMER or MetaCyc_GHMR_1048_MONOMER or MetaCyc_GHMR_1403_MONOMER or MetaCyc_GHMR_1404_MONOMER or MetaCyc_GHMR_1526_MONOMER or MetaCyc_GHMR_1821_MONOMER
   KEGG R03026

2. (S)-3-Hydroxybutanoyl-CoA:NADP+ oxidoreductase, EC 1.1.1.157, 1.1.1.35
   H(+) + acetoacetyl-CoA(4-) + NADPH <-> (S)-3-hydroxybutanoyl-CoA(4-) + NADP(+)  (intracellular)
   Genes: Afer_0222 or Afer_1375 or Afer_1527
   KEGG R01976

3. (S)-3-Hydroxybutanoyl-CoA:NAD+ oxidoreductase, EC 1.1.1.157, 1.1.1.211, 1.1.1.35
   H(+) + NADH(2-) + acetoacetyl-CoA(4-) <-> (S)-3-hydroxybutanoyl-CoA(4-) + NAD(+)  (intracellular)
   Genes: Afer_0222 or Afer_1375 or Afer_1527
   KEGG R01975

4. Succinate-semialdehyde:NAD+ oxidoreductase, EC 1.2.1.16, 1.2.1.24
   2 H(+) + NADH(2-) + succinate(2-) <-> 4-oxobutanoate + H2O + NAD(+)  (intracellular)
   Genes: Afer_1202
   KEGG R00713

5. Butanoyl-CoA:(acceptor) 2,3-oxidoreductase, EC 1.3.1.44, 1.3.8.1, 1.3.99.2
   H(+) + NADH(2-) + crotonoyl-CoA(4-) <-> butanoyl-CoA + NAD(+)  (intracellular)
   Genes: MetaCyc_GHMR_112_MONOMER
   KEGG R01171

6. Butanoyl-CoA:acetate CoA-transferase, EC 2.8.3.8
   acetyl-CoA(4-) + butyrate <-> butanoyl-CoA + acetate  (intracellular)
   Genes: MetaCyc_GHMR_840_MONOMER
   KEGG R01179

7. butanoyl-CoA:NADP+ 2,3-oxidoreductase, EC 1.3.1.86
   H(+) + crotonoyl-CoA(4-) + NADPH <-> butanoyl-CoA + NADP(+)  (intracellular)
   KEGG R09738

8. Succinate-semialdehyde:NADP+ oxidoreductase, EC 1.2.1.16, 1.2.1.79
   2 H(+) + succinate(2-) + NADPH <-> 4-oxobutanoate + H2O + NADP(+)  (intracellular)
   Genes: Afer_1202 or MetaCyc_GHMR_1226_MONOMER
   KEGG R00714

9. 4-aminobutanoate:2-oxoglutarate aminotransferase, EC 2.6.1.19
   4-oxobutanoate + L-glutamate <-> 4-aminobutanoate + 2-oxoglutarate  (intracellular)
   Genes: Afer_0700
   KEGG R01648

10. L-glutamate 1-carboxy-lyase (4-aminobutanoate-forming), EC 4.1.1.15, 4.1.1.19
   H(+) + L-glutamate <-> CO(2) + 4-aminobutanoate  (intracellular)
   Genes: Afer_1640 or MetaCyc_GHMR_1680_MONOMER
   KEGG R00261

11. 4-aminobutyrate transaminase (pyruvate dependent), EC 2.6.1.-, 2.6.1.96
   4-oxobutanoate + L-alanine zwitterion <-> 4-aminobutanoate + pyruvate  (intracellular)
   Genes: Afer_0700
   KEGG R10178

12. pyruvate:pyruvate acetaldehydetransferase (decarboxylating), EC 2.2.1.6, 4.1.3.18
   H(+) + 2 pyruvate <-> CO(2) + 2-acetyllactate  (intracellular)
   Genes: Afer_1546 or Afer_1547 or Afer_1601 or MetaCyc_GHMR_1585_MONOMER
   KEGG R00006, R00226

13. pyruvate:ferredoxin 2-oxidoreductase (CoA-acetylating), EC 1.2.7.-, 1.2.7.1
   H(+) + CO(2) + reduced ferredoxin + acetyl-CoA(4-) <-> CoA + oxidized ferredoxin + pyruvate  (intracellular)
   Genes: Afer_0293 or Afer_0713 or Afer_0717 or Afer_0823 or Afer_0824 or Afer_0825 or Afer_0826
   KEGG R01196

14. Acetyl-CoA:formate C-acetyltransferase, EC 1.97.1.4, 2.3.1.54
   CoA + pyruvate <-> acetyl-CoA(4-) + formate  (intracellular)
   Genes: Afer_0293 or Afer_0713 or Afer_0717 or Afer_0823 or Afer_0824 or Afer_0825 or Afer_0826
   KEGG R00212

15. Acetyl-CoA:acetyl-CoA C-acetyltransferase, EC 2.3.1.16, 2.3.1.9
   CoA + acetoacetyl-CoA(4-) <-> 2 acetyl-CoA(4-)  (intracellular)
   Genes: Afer_0106 or Afer_0261
   KEGG R00238

16. (S)-3-hydroxy-3-methylglutaryl-CoA acetoacetate-lyase (acetyl-CoA-forming), EC 4.1.3.4
   acetoacetate + acetyl-CoA(4-) <-> (3S)-3-hydroxy-3-methylglutaryl-CoA(5-)  (intracellular)
   Genes: Afer_1146
   KEGG R01360

17. Acetoacetate:CoA ligase (AMP-forming), EC 6.2.1.16
   diphosphate(3-) + acetoacetyl-CoA(4-) + AMP <-> CoA + acetoacetate + ATP  (intracellular)
   Genes: Afer_1149
   KEGG R01357

18. Succinate:ubiquinone oxidoreductase, EC 1.3.5.1
   succinate(2-) + Ubiquinone <-> Ubiquinol + fumarate(2-)  (intracellular)
   Genes: Afer_0187 or Afer_0188 or Afer_0312 or Afer_0313
   KEGG R02164

19. (3R)-3-Hydroxybutanoyl-CoA hydro-lyase, EC 1.1.1.36, 4.2.1.55
   H2O + crotonoyl-CoA(4-) <-> (R)-3-hydroxybutanoyl-CoA(4-)  (intracellular)
   KEGG R03027